Lactobacillus crispatus strain ATCC 33820 (Tjmoutinho/Lactobacillus): Tyrosine metabolism
Organism: Lactobacillus crispatus
5 reactions and 5 genes.
The model file names no subsystems; reactions are grouped by the subsystem or pathway that their identifiers have in BiGG, VMH, KEGG or MetaCyc, so a group may be only a fragment of its pathway.

1. 4-Hydroxyphenylethanol:NAD+ oxidoreductase (rxn02996_c), EC 1.1.1.1, 1.1.1.90
   NAD + Tyrosol <=> NADH + H+ + 4-Hydroxyphenylacetaldehyde  (cytosol)
   Genes: 47770__SBML_DOT@SBML_DOT__peg_._2021

2. L-tyrosine carboxy-lyase (tyramine-forming) (rxn00529_c), EC 4.1.1.25, 4.1.1.28
   H+ + L-Tyrosine => CO2 + Tyramine  (cytosol)
   Genes: 47770__SBML_DOT@SBML_DOT__peg_._1431

3. 3,4-Dihydroxy-L-phenylalanine carboxy-lyase (rxn01499_c), EC 4.1.1.25, 4.1.1.28
   H+ + L-Dopa <=> CO2 + Dopamine  (cytosol)
   Genes: 47770__SBML_DOT@SBML_DOT__peg_._1431

4. 4-Hydroxyphenylpyruvate:oxygen oxidoreductase (decarboxylating) (rxn00033_c), EC 1.2.3.13
   O2 + 2 p-hydroxyphenylpyruvate <=> 2 CO2 + 2 4-Hydroxyphenylacetate  (cytosol)
   Genes: 47770__SBML_DOT@SBML_DOT__peg_._1257

5. 3,4-Dihydroxyphenylethyleneglycol:NAD+ oxidoreductase (rxn03333_c), EC 1.1.1.1
   NAD + 3,4-Dihydroxyphenylethyleneglycol <=> NADH + H+ + 3,4-Dihydroxymandelaldehyde  (cytosol)
   Genes: 47770__SBML_DOT@SBML_DOT__peg_._1327 or 47770__SBML_DOT@SBML_DOT__peg_._1328